Cardiolipin Biosynthesis CL(18:0/18:1(11Z)/18:0/18:2(9Z,12Z)) (SMP0069554, PW070567)

Organism: Mus musculus
Category: Metabolic

Reactions and transport:
1. NADH + Dihydroxyacetone phosphate + Hydrogen Ion => NAD + Glycerol 3-phosphate; enzyme: Glycerol-3-phosphate dehydrogenase [NAD(+)], cytoplasmic (Gpd1)
2. Stearoyl-CoA + Glycerol 3-phosphate => Coenzyme A + LPA(18:0/0:0); enzyme: Glycerol-3-phosphate acyltransferase 1, mitochondrial (Gpam)
3. LPA(18:0/0:0) + cis-Vaccenoyl-CoA => Coenzyme A + PA(18:0/18:1(11Z)); enzyme: 1-acyl-sn-glycerol-3-phosphate acyltransferase epsilon (Agpat5)
4. Transport: PA(18:0/18:1(11Z)) [Mitochondrial Outer Membrane] => PA(18:0/18:1(11Z)) [Mitochondrial Inner Membrane]
5. Cytidine triphosphate + PA(18:0/18:1(11Z)) => CDP-DG(18:0/18:1(11Z)) + Pyrophosphate; enzyme: Phosphatidate cytidylyltransferase 2 (Cds2); EC 2.7.7.41
6. CDP-DG(18:0/18:1(11Z)) + Glycerol 3-phosphate => Cytidine monophosphate + PGP(18:0/18:1(11Z)); enzyme: CDP-diacylglycerol--glycerol-3-phosphate 3-phosphatidyltransferase, mitochondrial (Pgs1); EC 2.7.8.5
7. Water + PGP(18:0/18:1(11Z)) => PG(18:0/18:1(11Z)) + Phosphate; enzyme: Phosphatidylglycerophosphatase and protein-tyrosine phosphatase 1 (Ptpmt1)
8. PG(18:0/18:1(11Z)) + CDP-DG(18:0/18:2(9Z,12Z)) => Cytidine monophosphate + CL(18:0/18:1(11Z)/18:0/18:2(9Z,12Z)); enzyme: Cardiolipin synthase (CMP-forming) (Crls1)

Linked pathways:
Glycolysis via Dihydroxyacetone phosphate

Proteins:
Glycerol-3-phosphate acyltransferase 1, mitochondrial (Gpam, Q61586); Phosphatidylglycerophosphatase and protein-tyrosine phosphatase 1 (Ptpmt1, Q66GT5); CDP-diacylglycerol--glycerol-3-phosphate 3-phosphatidyltransferase, mitochondrial (Pgs1, Q8BHF7); Phosphatidate cytidylyltransferase 2 (Cds2, Q99L43); 1-acyl-sn-glycerol-3-phosphate acyltransferase epsilon (Agpat5, Q9D1E8); Cardiolipin synthase (CMP-forming) (Crls1, Q80ZM8); Glycerol-3-phosphate dehydrogenase [NAD(+)], cytoplasmic (Gpd1, P13707)

Metabolites:
CDP-DG(18:0/18:1(11Z)); CDP-DG(18:0/18:2(9Z,12Z)); CL(18:0/18:1(11Z)/18:0/18:2(9Z,12Z)); Coenzyme A; Cytidine monophosphate; Cytidine triphosphate; Dihydroxyacetone phosphate; Glycerol 3-phosphate; Hydrogen Ion; LPA(18:0/0:0); NAD; NADH; PA(18:0/18:1(11Z)); PG(18:0/18:1(11Z)); PGP(18:0/18:1(11Z)); Phosphate; Pyrophosphate; Stearoyl-CoA; Water; cis-Vaccenoyl-CoA

Summary:
Cardiolipin (CL) is an important component of the inner mitochondrial membrane where it constitutes about 20% of the total lipid composition. It is essential for the optimal function of numerous enzymes that are involved in mitochondrial energy metabolism (Wikipedia). Cardiolipin biosynthesis occurs mainly in the mitochondria, but there also exists an alternative synthesis route for CDP-diacylglycerol that takes place in the endoplasmic reticulum. This second route may supplement this pathway. All membrane-localized enzymes are coloured dark green in the image. First, dihydroxyacetone phosphate (or glycerone phosphate) from glycolysis is used by the cytosolic enzyme glycerol-3-phosphate dehydrogenase [NAD(+)] to synthesize sn-glycerol 3-phosphate. Second, the mitochondrial outer membrane enzyme glycerol-3-phosphate acyltransferase esterifies an acyl-group to the sn-1 position of sn-glycerol 3-phosphate to form 1-acyl-sn-glycerol 3-phosphate (lysophosphatidic acid or LPA). Third, the enzyme 1-acyl-sn-glycerol-3-phosphate acyltransferase converts LPA into phosphatidic acid (PA or 1,2-diacyl-sn-glycerol 3-phosphate) by esterifying an acyl-group to the sn-2 position of the glycerol backbone. PA is then transferred to the inner mitochondrial membrane to continue cardiolipin synthesis. Fourth, magnesium-dependent phosphatidate cytidylyltransferase catalyzes the conversion of PA into CDP-diacylglycerol. Fifth, CDP-diacylglycerol--glycerol-3-phosphate 3-phosphatidyltransferase synthesizes phosphatidylglycerophosphate (PGP). Sixth, phosphatidylglycerophosphatase and protein-tyrosine phosphatase dephosphorylates PGP to form phosphatidylglycerol (PG). Last, cardiolipin synthase catalyzes the synthesis of cardiolipin by transferring a phosphatidyl group from a second CDP-diacylglycerol to PG. It requires a divalent metal cation cofactor.